Path2Models BMID000000142136: Caprolactam degradation
Organism: Mycobacterium tuberculosis (strain CCDC5180)
2 reactions and 24 genes.
The model assigns no subsystems; reactions are grouped by the KEGG pathway of their KEGG reaction, so a group may be only a fragment of its pathway. Arrows are two-way because the pipeline did not curate directions.

1. (3S)-3-hydroxyacyl-CoA hydro-lyase (MNXR60329_i), EC 4.2.1.17
   H2O + 2,3-didehydroadipoyl-CoA <=> 3-hydroxyadipyl-CoA  (intracellular)
   Genes: CCDC5180_0205 or CCDC5180_0422 or CCDC5180_0582 or CCDC5180_0616 or CCDC5180_0618 or CCDC5180_0828 or CCDC5180_0887 or CCDC5180_0980 or CCDC5180_0981 or CCDC5180_1047 or CCDC5180_1048 or CCDC5180_1360 or CCDC5180_1765 or CCDC5180_2263 or CCDC5180_2432 or CCDC5180_2560 or CCDC5180_2761 or CCDC5180_3075 or CCDC5180_3209 or CCDC5180_3243 or CCDC5180_3452 or CCDC5180_0788
   KEGG R06942

2. (S)-3-hydroxyacyl-CoA:NAD+ oxidoreductase (MNXR60328_i), EC 1.1.1.157, 1.1.1.35
   H(+) + NADH(2-) + 3-oxoadipyl-CoA(5-) <=> 3-hydroxyadipyl-CoA + NAD(+)  (intracellular)
   Genes: CCDC5180_0432 or CCDC5180_1575 or CCDC5180_0788
   KEGG R06941